seleno-amino acid biosynthesis (plants) in an organism or community that the file does not name
Subsystem of C_acetobutylicum (DriesClose/Validation-PaRMMoSaHN), a genome-scale metabolic model of an organism or community that the file does not name. It holds 15 reactions and 9 genes.

- Acetyl-CoA + L-Serine => CoA + O-Acetyl-L-serine in the cytosol. acetyl-CoA:L-serine O-acetyltransferase (EC 2.3.1.30), encoded by BCPNCO_03680. KEGG R00586; MetaNetX MNXR104275.
- O-Acetyl-L-serine + H2S => Acetate + L-Cysteine in the cytosol. O3-acetyl-L-serine:hydrogen-sulfide 2-amino-2-carboxyethyltransferase (EC 2.5.1.47), encoded by BCPNCO_04920 or BCPNCO_11455. KEGG R00897; MetaNetX MNXR97007.
- O-Acetyl-L-serine + H2S2O3 <=> H+ + Acetate + S-sulfocysteine in the cytosol. O3-Acetyl-L-serine acetate-lyase (adding hydrogen sulfide) (EC 2.5.1.47), encoded by BCPNCO_04920 or BCPNCO_11455. KEGG R03132; MetaNetX MNXR95415.
- O-Acetyl-L-serine + Selenide <=> H+ + Acetate + L-Selenocysteine in the cytosol. cysteine synthase (Selenide) (EC 2.5.1.47), encoded by BCPNCO_04920 or BCPNCO_11455. KEGG R03601; MetaNetX MNXR95414.
- H2O + L-Cysteine => H+ + Pyruvate + NH3 + H2S in the cytosol. L-Cysteine hydrogen-sulfide-lyase (deaminating; pyruvate-forming) (EC 4.4.1.1, 4.2.1.15), encoded by BCPNCO_00570 or BCPNCO_02180 or BCPNCO_02185 or BCPNCO_04915 or BCPNCO_14250. KEGG R00782; MetaNetX MNXR96994.
- H2O + L-Cystine <=> Pyruvate + NH3 + Thiocysteine in the cytosol. L-Cystine L-Cysteine-lyase (deaminating) (EC 4.4.1.1, 4.2.1.15), encoded by BCPNCO_00570 or BCPNCO_02180 or BCPNCO_02185 or BCPNCO_04915 or BCPNCO_14250. KEGG R02408; MetaNetX MNXR96943.
- O-Acetyl-L-serine + Selenide => H+ + Acetate + Selenocysteine in the cytosol. O3-Acetyl-L-serine acetate-lyase (adding hydrogen sulfide) (EC 2.5.1.47), encoded by BCPNCO_04920 or BCPNCO_11455. KEGG R03601; MetaNetX MNXR95414.
- O-Acetyl-L-serine + H2S2O3 + trdrd => H+ + Acetate + L-Cysteine + Sulfite + trdox in the cytosol. O3-acetyl-L-serine:thiosulfate 2-amino-2-carboxyethyltransferase (reducing, L-cysteine-forming) (EC 2.5.1.49), encoded by BCPNCO_00570 or BCPNCO_02180 or BCPNCO_02185 or BCPNCO_04915 or BCPNCO_04920 or BCPNCO_11455 or BCPNCO_14250. KEGG R04859; MetaNetX MNXR95636.
- H2O + Cystathionine => Pyruvate + NH3 + Homocysteine in the cytosol. Cystathionine L-homocysteine-lyase (deaminating) (EC 4.4.1.13, 4.4.1.6, 4.4.1.8), encoded by BCPNCO_02180 or BCPNCO_02185 or BCPNCO_04915.
- Homocysteine + 5-Methyltetrahydropteroyltri-L-glutamate => L-Methionine + Tetrahydropteroyltri-L-glutamate in the cytosol. 5-Methyltetrahydropteroyltri-L-glutamate:L-homocysteine S-methyltransferase (EC 2.1.1.14), no gene assigned. KEGG R04405; MetaNetX MNXR101555.
- 5-Methyltetrahydropteroyltri-L-glutamate + Selenohomocysteine <=> Tetrahydropteroyltri-L-glutamate + Selenomethionine in the cytosol. 5-methyltetrahydropteroyltri-L-glutamate:L-selenohomocysteine Se-methyltransferase (EC 2.1.1.13), encoded by BCPNCO_03130.
- H2O + Selenocystathionine => Pyruvate + NH3 + Selenohomocysteine in the cytosol. Selenocystathionine L-homocysteine-lyase (deaminating) (EC 4.4.1.13, 4.4.1.6, 4.4.1.8), encoded by BCPNCO_02180 or BCPNCO_02185 or BCPNCO_04915. KEGG R04941; MetaNetX MNXR104316.
- H2O + H+ + S-Alkyl-L-cysteine => Pyruvate + NH3 + Alkyl thiol in the cytosol. S-Alkyl-L-cysteine alkylthiol-lyase (deaminating) (EC 4.4.1.13, 4.4.1.6, 4.4.1.8), encoded by BCPNCO_02180 or BCPNCO_02185 or BCPNCO_04915. KEGG R02953; MetaNetX MNXR107849.
- H2O + H+ + S-Aryl-L-cysteine => Pyruvate + NH3 + RSH in the cytosol. RS-CH2-CH(NH3+)COO- thiol-lyase (deaminating) (EC 4.4.1.13, 4.4.1.6, 4.4.1.8), encoded by BCPNCO_02180 or BCPNCO_02185 or BCPNCO_04915. KEGG R03528; MetaNetX MNXR108231.
- H2O + (2R)-2-azaniumyl-4-{[(2R)-2-azaniumyl-2-carboxylatoethyl]sulfanyl}butanoate => Pyruvate + NH3 + Homocysteine in the cytosol. L-cystathionine L-homocysteine-lyase (deaminating; pyruvate-forming) (EC 4.4.1.13, 4.4.1.6, 4.4.1.8), encoded by BCPNCO_02180 or BCPNCO_02185 or BCPNCO_04915.

Genes: BCPNCO_03680, BCPNCO_00570, BCPNCO_02180, BCPNCO_02185, BCPNCO_04915, BCPNCO_14250, BCPNCO_04920, BCPNCO_11455, BCPNCO_03130